One subsystem of Escherichia_coli_O157:H7_str._Sakai_Metacyc (JunGeng/Microbiota-D3), a genome-scale metabolic model of Escherichia coli O157:H7 str. Sakai: 6 reactions and 11 genes.

1. fumarase;fumarate hydratase;fumarase C;fumarase A;fumarase B, EC 4.2.1.2
   (S)-malate ⇌ fumarate + H2O  (system)
   Genes: fumA or fumC or fumA or ydhZ or yggD or fumA

2. propionyl-CoA:succinate CoA transferase
   propanoyl-CoA + succinate ⇌ propanoate + succinyl-CoA  (system)
   Genes: scpC

3. succinyl-CoA synthetase (ADP-forming);succinate-CoA ligase;Succinyl-CoA ligase;succinyl-CoA ligase, EC 6.2.1.5
   ATP + CoA + succinate ⇌ ADP + phosphate + succinyl-CoA  (system)
   Genes: sucC or sucD

4. methylmalonyl-CoA mutase, EC 5.4.99.2
   (R)-methylmalonyl-CoA ⇌ succinyl-CoA  (system)
   Genes: scpA

5. malic enzyme (NAD);malate dehydrogenase;malate dehydrogenase, NAD-requiring;NAD+-dependent malate dehydrogenase, EC 1.1.1.38
   (S)-malate + NAD+ → CO2 + NADH + pyruvate  (system)
   Genes: maeA

6. pyruvate dehydrogenase
   CoA + NAD+ + pyruvate → acetyl-CoA + CO2 + NADH  (system)
   Genes: aceF or lpd

Subsystem: anaerobic energy metabolism (invertebrates, mitochondrial)